# De Novo Triacylglycerol Biosynthesis TG(22:5(4Z,7Z,10Z,13Z,16Z)/18:4(6Z,9Z,12Z,15Z)/22:5(7Z,10Z,13Z,16Z,19Z)) (SMP0025596, PW026471)

Organism: Homo sapiens
Category: Metabolic

## Description
A triglyceride (TG, triacylglycerol, TAG, or triacylglyceride) is an ester derived from glycerol and three fatty acids. Triglycerides are the main constituents of body fat in humans and other animals, as well as vegetable fat. They are also present in the blood to enable the bidirectional transference of adipose fat and blood glucose from the liver, and are a major component of human skin oils. (Wikipedia) De novo biosynthesis of triglycerides is also known as the phosphatidic acid pathway, and it is mainly associated with the liver and adipose tissue. All membrane-localized enzymes are coloured dark green in the image. First, dihydroxyacetone phosphate (or glycerone phosphate) from glycolysis is used by the cytosolic enzyme glycerol-3-phosphate dehydrogenase [NAD(+)] to synthesize sn-glycerol 3-phosphate. Second, the mitochondrial outer membrane enzyme glycerol-3-phosphate acyltransferase esterifies an acyl-group to the sn-1 position of sn-glycerol 3-phosphate to form 1-acyl-sn-glycerol 3-phosphate (lysophosphatidic acid or LPA). The next three steps are localized to the endoplasmic reticulum membrane. The enzyme 1-acyl-sn-glycerol-3-phosphate acyltransferase converts LPA into phosphatidic acid (1,2-diacyl-sn-glycerol 3-phosphate) by esterifying an acyl-group to the sn-2 position of the glycerol backbone. Next, magnesium-dependent phosphatidate phosphatase catalyzes the conversion of phosphatidic acid into diacylglycerol. Last, the enzyme diacylglycerol O-acyltransferase synthesizes triacylglycerol from diacylglycerol and a fatty acyl-CoA.

## Proteins
Glycerol-3-phosphate acyltransferase 1, mitochondrial (GPAM, Q9HCL2); Glycerol-3-phosphate dehydrogenase [NAD(+)], cytoplasmic (GPD1, P21695); 1-acyl-sn-glycerol-3-phosphate acyltransferase alpha (AGPAT1, Q99943); Diacylglycerol O-acyltransferase 1 (DGAT1, O75907); Phosphatidate phosphatase LPIN1 (LPIN1, Q14693)

## Metabolites
Clupanodonoyl-CoA; Coenzyme A; DG(22:5(4Z,7Z,10Z,13Z,16Z)/18:4(6Z,9Z,12Z,15Z)/0:0); Dihydroxyacetone phosphate; Glycerol 3-phosphate; Hydrogen Ion; LPA(22:5(4Z,7Z,10Z,13Z,16Z)/0:0); NAD; NADH; Osbondoyl-CoA; PA(22:5(4Z,7Z,10Z,13Z,16Z)/18:4(6Z,9Z,12Z,15Z)); Phosphate; Stearidonoyl-CoA; TG(22:5(4Z,7Z,10Z,13Z,16Z)/18:4(6Z,9Z,12Z,15Z)/22:5(7Z,10Z,13Z,16Z,19Z)); Water

## Reactions
1. NADH + Dihydroxyacetone phosphate + Hydrogen Ion => NAD + Glycerol 3-phosphate; catalyst: Glycerol-3-phosphate dehydrogenase [NAD(+)], cytoplasmic (GPD1)
2. Osbondoyl-CoA + Glycerol 3-phosphate => Coenzyme A + LPA(22:5(4Z,7Z,10Z,13Z,16Z)/0:0); catalyst: Glycerol-3-phosphate acyltransferase 1, mitochondrial (GPAM)
3. LPA(22:5(4Z,7Z,10Z,13Z,16Z)/0:0) + Stearidonoyl-CoA => Coenzyme A + PA(22:5(4Z,7Z,10Z,13Z,16Z)/18:4(6Z,9Z,12Z,15Z)); catalyst: 1-acyl-sn-glycerol-3-phosphate acyltransferase alpha (AGPAT1)
4. Water + PA(22:5(4Z,7Z,10Z,13Z,16Z)/18:4(6Z,9Z,12Z,15Z)) => DG(22:5(4Z,7Z,10Z,13Z,16Z)/18:4(6Z,9Z,12Z,15Z)/0:0) + Phosphate; catalyst: Phosphatidate phosphatase LPIN1 (LPIN1)
5. Clupanodonoyl-CoA + DG(22:5(4Z,7Z,10Z,13Z,16Z)/18:4(6Z,9Z,12Z,15Z)/0:0) => Coenzyme A + TG(22:5(4Z,7Z,10Z,13Z,16Z)/18:4(6Z,9Z,12Z,15Z)/22:5(7Z,10Z,13Z,16Z,19Z)); catalyst: Diacylglycerol O-acyltransferase 1 (DGAT1)

## Linked pathways
Glycolysis via Dihydroxyacetone phosphate

## References
PMID 18238778, PMID 21873652, PMID 16214399, PMID 8944226, PMID 24549054, PMID 7772607, PMID 14702039, PMID 17974005